One subsystem of Clostridium_sp_M62 (aitorres2/Analysis-of-Metabolic-Interactions-in-a-Synthetic-Consortium-Including-Butyrogenic-Gut-Microbes), a genome-scale metabolic model of an organism or community that the file does not name: 8 reactions and 61 genes.

- H2O + ATP -> Phosphate + H+ + ADP in the cytosol. ATP phosphohydrolase (protein-secreting) (EC 7.6.2.2, 3.6.3.44), encoded by ((contig_11_84005_84745 or contig_11_60538_61260 or contig_12_374225_372483 or contig_12_244476_243427 or contig_12_366787_365069 or contig_12_509242_508346 or contig_12_510348_509371 or contig_12_245474_244533 or contig_12_464887_463781 or contig_12_364806_363343 or contig_12_253651_252668 or contig_15_113937_112417 or contig_15_115826_114168 or contig_15_23829_24581 or contig_17_14807_13041 or contig_2_341_1786 or contig_24_196112_195162 or contig_24_75752_74319 or contig_24_197112_196165 or contig_25_27135_25660 or contig_27_8884_10362 or contig_29_93109_91346 or contig_29_94917_93160 or contig_29_126050_124509 or contig_29_43341_42622 or contig_30_136761_135040 or contig_30_134725_133184 or contig_30_53191_54624 or contig_35_102082_101210 or contig_35_103166_102330 or contig_35_58315_56786 or contig_35_42899_43951 or contig_35_83420_82725 or contig_36_65324_63594 or contig_36_63334_61733 or contig_37_41112_39505 or contig_4_196285_194747 or contig_4_61564_60812 or contig_5_17561_16530 or contig_7_8932_7220 or contig_7_6963_5389 or contig_9_152666_151560 or contig_9_1944_1213) and (contig_12_121004_119553 or contig_13_70727_72049 or contig_35_198420_196681) and contig_12_227098_225890 and (contig_12_118520_117210 or contig_35_196561_195281) and contig_12_376001_374229 and contig_15_212853_213812 and (contig_24_110623_111675 or contig_35_199756_198785) and (contig_25_22134_21457 or contig_35_195101_194610) and contig_30_162114_161314 and contig_4_152281_151373 and contig_8_10744_13560) or contig_34_118785_117475.
- H2O + UDP-N-acetylglucosamine -> UDP + N-Acetyl-D-mannosamine in the cytosol. UDP-N-acetyl-D-glucosamine 2-epimerase (EC 5.1.3.14), encoded by contig_7_60949_59873.
- UDP-N-acetylglucosamine <-> UDP-N-acetyl-D-mannosamine in the cytosol. UDP-N-acetyl-D-glucosamine 2-epimerase (EC 5.1.3.14), encoded by contig_7_60949_59873.
- H2O + UDP-N-acetyl-D-mannosamine -> UDP + N-Acetyl-D-mannosamine in the cytosol. N-acetyl-D-mannosamine N-acetylmannosaminohydrolase (EC 5.1.3.14), encoded by contig_7_60949_59873.
- CTP + Ribitol 5-phosphate <-> PPi + H+ + CDP-ribitol in the cytosol. CTP:D-ribitol-5-phosphate cytidylyltransferase (EC 2.7.7.40), encoded by contig_7_62827_62111.
- Prenol-45n teichoic acid + Peptidoglycan polymer (n-1 subunits) <-> H+ + Undecaprenylphosphate + glycerol teichoic acid (n=45), linked, unsubstituted in the cytosol. Teichoic acid (unsubstituted) export (EC 7.5.2.4, 3.6.3.40), encoded by contig_34_118785_117475.
- Peptidoglycan polymer (n-1 subunits) + Prenol-45n teichoic acid-glucose substituted <-> H+ + Undecaprenylphosphate + glycerol teichoic acid (n=45), linked, glucose substituted in the cytosol. Teichoic acid (glucose substituted) export (EC 7.5.2.4, 3.6.3.40), encoded by contig_34_118785_117475.
- Peptidoglycan polymer (n-1 subunits) + Prenol-45n teichoic acid-alanine substituted <-> H+ + Undecaprenylphosphate + glycerol teichoic acid (n=45), linked, D-ala substituted in the cytosol. Teichoic acid (D-alanine substituted) export (EC 7.5.2.4, 3.6.3.40), encoded by contig_34_118785_117475.

Subsystem: poly(ribitol phosphate) wall teichoic acid biosynthesis I (B. subtilis)